Membrane Lipid Metabolism in Klebsiella pneumoniae subsp. pneumoniae MGH 78578
Subsystem of K_pneumonieae_rBioNet (opencobra/cobratoolbox), a genome-scale metabolic model of Klebsiella pneumoniae subsp. pneumoniae MGH 78578. It holds 41 reactions and 16 genes.

1. acyl-CoA dehydrogenase (octadecanoyl-CoA)
   FAD + Stearoyl-CoA (n-C18:0CoA) ⇌ FADH2 + trans-Octadec-2-enoyl-CoA  (cytosol)
   Genes: KPN_00235

2. 3-hydroxyacyl-CoA dehydratase (3-hydroxyoctadecanoyl-CoA), EC 4.2.1.134, 4.2.1.17
   (S)-3-Hydroxyoctadecanoyl-CoA ⇌ H2O + trans-Octadec-2-enoyl-CoA  (cytosol)
   Genes: KPN_04340 or KPN_02723

3. 3-hydroxyacyl-CoA dehydratase (3-hydroxybutanoyl-CoA), EC 4.2.1.150, 4.2.1.17, 4.2.1.55
   (S)-3-Hydroxybutanoyl-CoA ⇌ H2O + Crotonoyl-CoA  (cytosol)
   Genes: KPN_02723 or KPN_04340

4. acyl-CoA dehydrogenase (butanoyl-CoA), EC 1.3.3.6, 1.3.8.1, 1.3.8.7
   Butanoyl-CoA + FAD ⇌ Crotonoyl-CoA + FADH2  (cytosol)
   Genes: KPN_00235

5. 3-hydroxyacyl-CoA dehydratase (3-hydroxyhexanoyl-CoA), EC 4.2.1.17, 4.2.1.74
   (S)-3-Hydroxyhexanoyl-CoA ⇌ H2O + trans-Hex-2-enoyl-CoA  (cytosol)
   Genes: KPN_02723 or KPN_04340

6. acyl-CoA dehydrogenase (hexanoyl-CoA), EC 1.3.99.3
   FAD + Hexanoyl-CoA (n-C6:0CoA) ⇌ FADH2 + trans-Hex-2-enoyl-CoA  (cytosol)
   Genes: KPN_00235

7. 3-hydroxyacyl-CoA dehydratase (3-hydroxyoctanoyl-CoA), EC 4.2.1.17, 4.2.1.74
   (S)-3-Hydroxyoctanoyl-CoA ⇌ H2O + trans-Oct-2-enoyl-CoA  (cytosol)
   Genes: KPN_02723 or KPN_04340

8. acyl-CoA dehydrogenase (octanoyl-CoA), EC 1.3.3.6, 1.3.8.7, 1.3.8.8
   FAD + Octanoyl-CoA (n-C8:0CoA) ⇌ FADH2 + trans-Oct-2-enoyl-CoA  (cytosol)
   Genes: KPN_00235

9. 3-hydroxyacyl-CoA dehydratase (3-hydroxydecanoyl-CoA), EC 4.2.1.17, 4.2.1.74
   (S)-3-Hydroxydecanoyl-CoA ⇌ H2O + trans-Dec-2-enoyl-CoA  (cytosol)
   Genes: KPN_04340 or KPN_02723

10. acyl-CoA dehydrogenase (decanoyl-CoA), EC 1.3.99.3
   FAD + Decanoyl-CoA (n-C10:0CoA) ⇌ FADH2 + trans-Dec-2-enoyl-CoA  (cytosol)
   Genes: KPN_00235

11. 3-hydroxyacyl-CoA dehydratase (3-hydroxydodecanoyl-CoA), EC 4.2.1.17, 4.2.1.74
   (S)-3-Hydroxydodecanoyl-CoA ⇌ H2O + trans-Dodec-2-enoyl-CoA  (cytosol)
   Genes: KPN_04340 or KPN_02723

12. acyl-CoA dehydrogenase (dodecanoyl-CoA), EC 1.3.3.6, 1.3.8.7, 1.3.8.8
   FAD + Dodecanoyl-CoA (n-C12:0CoA) ⇌ FADH2 + trans-Dodec-2-enoyl-CoA  (cytosol)
   Genes: KPN_00235

13. 3-hydroxyacyl-CoA dehydratase (3-hydroxytetradecanoyl-CoA), EC 4.2.1.17, 4.2.1.74
   (S)-3-Hydroxytetradecanoyl-CoA ⇌ H2O + trans-Tetradec-2-enoyl-CoA  (cytosol)
   Genes: KPN_04340 or KPN_02723

14. acyl-CoA dehydrogenase (tetradecanoyl-CoA), EC 1.3.3.6, 1.3.8.7, 1.3.8.8
   FAD + Tetradecanoyl-CoA (n-C14:0CoA) ⇌ FADH2 + trans-Tetradec-2-enoyl-CoA  (cytosol)
   Genes: KPN_00235

15. 3-hydroxyacyl-CoA dehydratase (3-hydroxyhexadecanoyl-CoA), EC 4.2.1.17, 4.2.1.74
   (S)-3-Hydroxyhexadecanoyl-CoA ⇌ H2O + trans-Hexadec-2-enoyl-CoA  (cytosol)
   Genes: KPN_04340 or KPN_02723

16. acyl-CoA dehydrogenase (hexadecanoyl-CoA), EC 1.3.3.6, 1.3.8.7, 1.3.8.8
   FAD + Palmitoyl-CoA (n-C16:0CoA) ⇌ FADH2 + trans-Hexadec-2-enoyl-CoA  (cytosol)
   Genes: KPN_00235

17. 3-hydroxyacyl-CoA dehydrogenase (acetoacetyl-CoA), EC 1.1.1.35
   NAD+ + (S)-3-Hydroxybutanoyl-CoA → H+ + NADH + Acetoacetyl-CoA  (cytosol)
   Genes: KPN_02723 or KPN_04340

18. 3-ketoacyl-CoA thiolase, EC 2.3.1.9
   CoA + Acetoacetyl-CoA → 2 Acetyl-CoA  (cytosol)
   Genes: KPN_02724 or KPN_04339

19. acetyl-CoA carboxylase, EC 6.4.1.2
   ATP(4-) + Acetyl-CoA + Bicarbonate → H+ + ADP + phosphate + Malonyl-CoA  (cytosol)
   Genes: KPN_02706 and KPN_03665 and KPN_00198 and KPN_03664

20. Malonyl-CoA-ACP transacylase, EC 2.3.1.-, 2.3.1.0, 2.3.1.39
   acyl carrier protein + Malonyl-CoA ⇌ Malonyl-[acyl-carrier protein] + CoA  (cytosol)
   Genes: KPN_01092 and KPN_01090

21. beta-ketoacyl-ACP synthase, EC 2.3.1.-, 2.3.1.179, 2.3.1.180
   H+ + Malonyl-[acyl-carrier protein] + Acetyl-ACP → Acetoacetyl-ACP + acyl carrier protein + CO2  (cytosol)
   Genes: KPN_01093 or KPN_02713

22. Acetyl-CoA ACP transacylase, EC 2.3.1.-, 2.3.1.179, 2.3.1.180
   acyl carrier protein + Acetyl-CoA ⇌ CoA + Acetyl-ACP  (cytosol)
   Genes: KPN_01092 and KPN_01089

23. beta-ketoacyl-ACP synthase (2), EC 2.3.1.180
   H+ + Malonyl-[acyl-carrier protein] + Acetyl-CoA → Acetoacetyl-ACP + CO2 + CoA  (cytosol)
   Genes: KPN_01089

24. Malonyl-ACP decarboxylase, EC 2.3.1, 4.1.1.87
   H+ + Malonyl-[acyl-carrier protein] → CO2 + Acetyl-ACP  (cytosol)
   Genes: KPN_02713 or KPN_01561 and KPN_01560

25. 3-hydroxyacyl-CoA dehydrogenase (3-oxohexanoyl-CoA), EC 1.1.1.211, 1.1.1.35
   NAD+ + (S)-3-Hydroxyhexanoyl-CoA → H+ + NADH + 3-Oxohexanoyl-CoA  (cytosol)
   Genes: KPN_02723 or KPN_04340

26. 3-ketoacyl-CoA thiolase
   CoA + 3-Oxohexanoyl-CoA → Acetyl-CoA + Butanoyl-CoA  (cytosol)
   Genes: KPN_04339 or KPN_02724

27. 3-hydroxyacyl-CoA dehydrogenase (3-oxooctanoyl-CoA), EC 1.1.1.211, 1.1.1.35
   NAD+ + (S)-3-Hydroxyoctanoyl-CoA → H+ + NADH + 3-Oxooctanoyl-CoA  (cytosol)
   Genes: KPN_04340 or KPN_02723

28. 3-ketoacyl-CoA thiolase
   CoA + 3-Oxooctanoyl-CoA → Acetyl-CoA + Hexanoyl-CoA (n-C6:0CoA)  (cytosol)
   Genes: KPN_04339 or KPN_02724

29. 3-hydroxyacyl-CoA dehydrogenase (3-oxodecanoyl-CoA), EC 1.1.1.211, 1.1.1.35
   NAD+ + (S)-3-Hydroxydecanoyl-CoA → H+ + NADH + 3-Oxodecanoyl-CoA  (cytosol)
   Genes: KPN_04340 or KPN_02723

30. 3-ketoacyl-CoA thiolase
   CoA + 3-Oxodecanoyl-CoA → Acetyl-CoA + Octanoyl-CoA (n-C8:0CoA)  (cytosol)
   Genes: KPN_02724 or KPN_04339

31. 3-hydroxyacyl-CoA dehydrogenase (3-oxododecanoyl-CoA), EC 1.1.1.211, 1.1.1.35
   NAD+ + (S)-3-Hydroxydodecanoyl-CoA → H+ + NADH + 3-Oxododecanoyl-CoA  (cytosol)
   Genes: KPN_04340 or KPN_02723

32. 3-ketoacyl-CoA thiolase
   CoA + 3-Oxododecanoyl-CoA → Acetyl-CoA + Decanoyl-CoA (n-C10:0CoA)  (cytosol)
   Genes: KPN_04339 or KPN_02724

33. 3-hydroxyacyl-CoA dehydrogenase (3-oxotetradecanoyl-CoA), EC 1.1.1.211, 1.1.1.35
   NAD+ + (S)-3-Hydroxytetradecanoyl-CoA → H+ + NADH + 3-Oxotetradecanoyl-CoA  (cytosol)
   Genes: KPN_04340 or KPN_02723

34. 3-ketoacyl-CoA thiolase
   CoA + 3-Oxotetradecanoyl-CoA → Acetyl-CoA + Dodecanoyl-CoA (n-C12:0CoA)  (cytosol)
   Genes: KPN_02724 or KPN_04339

35. 3-hydroxyacyl-CoA dehydrogenase (3-oxohexadecanoyl-CoA), EC 1.1.1.211, 1.1.1.35
   NAD+ + (S)-3-Hydroxyhexadecanoyl-CoA → H+ + NADH + 3-Oxohexadecanoyl-CoA  (cytosol)
   Genes: KPN_02723 or KPN_04340

36. 3-ketoacyl-CoA thiolase
   CoA + 3-Oxohexadecanoyl-CoA → Acetyl-CoA + Tetradecanoyl-CoA (n-C14:0CoA)  (cytosol)
   Genes: KPN_02724 or KPN_04339

37. 3-hydroxyacyl-CoA dehydrogenase (3-oxooctadecanoyl-CoA), EC 1.1.1.35
   NAD+ + (S)-3-Hydroxyoctadecanoyl-CoA → H+ + NADH + 3-Oxooctadecanoyl-CoA  (cytosol)
   Genes: KPN_04340 or KPN_02723

38. 3-ketoacyl-CoA thiolase
   CoA + 3-Oxooctadecanoyl-CoA → Acetyl-CoA + Palmitoyl-CoA (n-C16:0CoA)  (cytosol)
   Genes: KPN_04339 or KPN_02724

39. hexadecenoyl-coa cis-trans isomerization
   Hexadecenoyl-CoA (n-C16:1CoA) → trans-Hexadec-2-enoyl-CoA  (cytosol)
   Genes: KPN_04340

40. Octadecenoyl-coa cis-trans isomerization
   Octadecenoyl-CoA (n-C18:1CoA) → trans-Octadec-2-enoyl-CoA  (cytosol)
   Genes: KPN_04340

41. tetradecenoyl-coa cis-trans isomerization
   Tetradecenoyl-CoA (n-C14:1CoA) → trans-Tetradec-2-enoyl-CoA  (cytosol)
   Genes: KPN_04340